Organism: Aeromonas caviae Ae398
Category: Metabolite Pathway / Metabolic
Propagated by homology from SMP0000926

## Summary
The biosynthesis of phosphoribosyl pyrophosphate begins as a product of the pentose phosphate and D-ribose 5-phosphate interaction. When catalyzed with a phosphopentomutase, the product is a ribose 1-phosphate. Ribose 1-phosphate can interact spontaneously with ATP resulting in a release of hydrogen ion, ADP and a ribose 1,5-biphosphate. Ribose 1,5-biphosphate is then phosphorylated through a ribose 1,5-bisphosphokinase resulting in the release of ADP and phosphoribosyl pyrophosphate. Phosphoribosyl pyrophosphate will then participate in the purine nucleotides de novo biosynthesis pathway. Alternatively pentose phosphate and D-ribose 5-phosphate's interaction can be phosphorylated through an ATP driven ribose-phosphate diphosphokinase resulting in a release of a hydrogen ion, an AMP and a phosphoribosyl pyrophosphate which will again participate in the purine nucleotides de novo biosynthesis pathway.

Pathway: PRPP Biosynthesis (SMP0438880)